Riboflavin metabolism in Helicobacter pylori HPAG1
Subsystem of 357544.13 (emmamglass/PATHGENN), a genome-scale metabolic model of Helicobacter pylori HPAG1. It holds 8 reactions and 6 genes.
The model file names no subsystems; reactions are grouped by the subsystem or pathway that their identifiers have in BiGG, VMH, KEGG or MetaCyc, so a group may be only a fragment of its pathway.
The model names genes by KEGG entries, such as hpa:HPAG1_0787. These are probably homologs, not this organism's own genes.

reaction | equation | compartment | EC | gene rule | PMID
rxn32287_c: GTP 7,8-8,9-dihydrolase (diphosphate-forming) | 3 H2O + GTP -> 2,5-Diamino-6-(5'-phosphoribosylamino)-4-pyrimidineone + PPi + Formate + 3 H+ | cytosol | 3.5.4.25 | hpa:HPAG1_0787 or hpa:HPAG1_0789 | -
rxn32932_c: 2,5-Diamino-6-hydroxy-4-(5-phosphoribosylamino)-pyrimidine 2-aminohydrolase | H2O + H+ + 2,5-Diamino-6-(5'-phosphoribosylamino)-4-pyrimidineone -> 5-Amino-6--5-phosphoribosylaminouracil + NH3 | cytosol | 3.5.4.26 | hpa:HPAG1_1407 | -
rxn33143_c: 5-Amino-6-(5-Phosphoribitylamino)Uracil:Nadp+ 1'-Oxidoreductase | 5-Amino-6--5-phosphoribitylaminouracil + NADP <-> NADPH + H+ + 5-Amino-6--5-phosphoribosylaminouracil | cytosol | 1.1.1.193 | hpa:HPAG1_1407 | -
rxn32814_c: 3,4-Dihydroxy-2-butanone 4-phosphate synthase | D-Ribulose5-phosphate -> Formate + H+ + 3-4-dihydroxy-2-butanone4-phosphate | cytosol | 4.1.99.12 | hpa:HPAG1_0789 | -
rxn32021_c: 5-amino-6-(D-ribitylamino)uracil butanedionetransferase | 4--1-D-Ribitylamino-5-aminouracil + 3-4-dihydroxy-2-butanone4-phosphate -> 6-7-Dimethyl-8--1-D-ribityllumazine + 2 H2O + Phosphate + H+ | cytosol | 2.5.1.78 | hpa:HPAG1_0002 | -
rxn32591_c: 6,7-Dimethyl-8-(1-D-ribityl)lumazine:6,7-dimethyl-8-(1-D-ribityl) | H+ + 2 6-7-Dimethyl-8--1-D-ribityllumazine -> Riboflavin + 4--1-D-Ribitylamino-5-aminouracil | cytosol | 2.5.1.9 | hpa:HPAG1_1523 | -
rxn32424_c: ATP:riboflavin 5'-phosphotransferase | Riboflavin + ATP <-> FMN + ADP | cytosol | 2.7.1.26 | hpa:HPAG1_0360 | -
rxn33129_c: ATP:FMN adenylyltransferase | ATP + FMN -> FAD + PPi | cytosol | 2.7.7.2 | hpa:HPAG1_0360 | -

Genes: hpa:HPAG1_0360, hpa:HPAG1_0787, hpa:HPAG1_0789, hpa:HPAG1_1407, hpa:HPAG1_0002, hpa:HPAG1_1523